Organism: Homo sapiens
Category: Metabolic

Description:
A triglyceride (TG, triacylglycerol, TAG, or triacylglyceride) is an ester derived from glycerol and three fatty acids. Triglycerides are the main constituents of body fat in humans and other animals, as well as vegetable fat. They are also present in the blood to enable the bidirectional transference of adipose fat and blood glucose from the liver, and are a major component of human skin oils. (Wikipedia) De novo biosynthesis of triglycerides is also known as the phosphatidic acid pathway, and it is mainly associated with the liver and adipose tissue. All membrane-localized enzymes are coloured dark green in the image. First, dihydroxyacetone phosphate (or glycerone phosphate) from glycolysis is used by the cytosolic enzyme glycerol-3-phosphate dehydrogenase [NAD(+)] to synthesize sn-glycerol 3-phosphate. Second, the mitochondrial outer membrane enzyme glycerol-3-phosphate acyltransferase esterifies an acyl-group to the sn-1 position of sn-glycerol 3-phosphate to form 1-acyl-sn-glycerol 3-phosphate (lysophosphatidic acid or LPA). The next three steps are localized to the endoplasmic reticulum membrane. The enzyme 1-acyl-sn-glycerol-3-phosphate acyltransferase converts LPA into phosphatidic acid (1,2-diacyl-sn-glycerol 3-phosphate) by esterifying an acyl-group to the sn-2 position of the glycerol backbone. Next, magnesium-dependent phosphatidate phosphatase catalyzes the conversion of phosphatidic acid into diacylglycerol. Last, the enzyme diacylglycerol O-acyltransferase synthesizes triacylglycerol from diacylglycerol and a fatty acyl-CoA.

Proteins:
Glycerol-3-phosphate acyltransferase 1, mitochondrial (GPAM, Q9HCL2); Glycerol-3-phosphate dehydrogenase [NAD(+)], cytoplasmic (GPD1, P21695); 1-acyl-sn-glycerol-3-phosphate acyltransferase alpha (AGPAT1, Q99943); Diacylglycerol O-acyltransferase 1 (DGAT1, O75907); Phosphatidate phosphatase LPIN1 (LPIN1, Q14693)

Metabolites:
Coenzyme A; DG(22:0/i-16:0/0:0); Dihydroxyacetone phosphate; Docosanoyl-CoA; Glycerol 3-phosphate; Heneicosanoyl-CoA; Hydrogen Ion; Isohexadecanoyl-CoA; LPA(22:0/0:0); NAD; NADH; PA(22:0/i-16:0); Phosphate; TG(22:0/i-16:0/21:0); Water

Reactions:
1. NADH + Dihydroxyacetone phosphate + Hydrogen Ion => NAD + Glycerol 3-phosphate; catalyst: Glycerol-3-phosphate dehydrogenase [NAD(+)], cytoplasmic (GPD1)
2. Docosanoyl-CoA + Glycerol 3-phosphate => Coenzyme A + LPA(22:0/0:0); catalyst: Glycerol-3-phosphate acyltransferase 1, mitochondrial (GPAM)
3. Isohexadecanoyl-CoA + LPA(22:0/0:0) => Coenzyme A + PA(22:0/i-16:0); catalyst: 1-acyl-sn-glycerol-3-phosphate acyltransferase alpha (AGPAT1)
4. Water + PA(22:0/i-16:0) => DG(22:0/i-16:0/0:0) + Phosphate; catalyst: Phosphatidate phosphatase LPIN1 (LPIN1)
5. DG(22:0/i-16:0/0:0) + Heneicosanoyl-CoA => Coenzyme A + TG(22:0/i-16:0/21:0); catalyst: Diacylglycerol O-acyltransferase 1 (DGAT1)

Linked pathways:
Glycolysis via Dihydroxyacetone phosphate

References:
PMID 18238778, PMID 21873652, PMID 16214399, PMID 8944226, PMID 24549054, PMID 7772607, PMID 14702039, PMID 17974005

Pathway: De Novo Triacylglycerol Biosynthesis TG(22:0/i-16:0/21:0) (SMP0036605, PW037507)